# Base excision repair - Streptococcus ilei I-G2
KEGG pathway sig03410
Organism: Streptococcus ilei I-G2 (Prokaryotes > Bacteria > Bacilli > Streptococcus)
Derived from the reference map by orthology, which does not show that the pathway is active here.
Class: Genetic Information Processing > Replication and repair

Base excision repair (BER) is the predominant DNA damage repair pathway for the processing of small base lesions, derived from oxidation and alkylation damages. BER is normally defined as DNA repair initiated by lesion-specific DNA glycosylases and completed by either of the two sub-pathways: short-patch BER where only one nucleotide is replaced and long-patch BER where 2-13 nucleotides are replaced. Each sub-pathway of BER relies on the formation of protein complexes that assemble at the site of the DNA lesion and facilitate repair in a coordinated fashion. This process of complex formation appears to provide an increase in specificity and efficiency to the BER pathway, thereby facilitating the maintenance of genome integrity by preventing the accumulation of highly toxic repair intermediates.

## Genes
N596_00695: endonuclease III [K10773; EC 3.2.2.-, 4.2.99.18]
N596_02075: uracil-DNA glycosylase [K03648; EC 3.2.2.27]
N596_02290: adenine glycosylase [K03575; EC 3.2.2.31]
N596_04585: 5-hydroxymethyluracil DNA glycosylase [K10563; EC 3.2.2.23, 4.2.99.18]
N596_06890: 3-methyl-adenine DNA glycosylase [K01246; EC 3.2.2.20]
N596_00710: exodeoxyribonuclease [K01142; EC 3.1.11.2]
N596_07900: DNA polymerase I [K02335; EC 2.7.7.7]
N596_01695: single-stranded DNA exonuclease [K07462; EC 3.1.-.-]
N596_03590: DNA ligase LigA [K01972; EC 6.5.1.2]
